Fructose and mannose metabolism in an organism or community that the file does not name
Subsystem of SRR9206081.asm1 (Gibbons-Lab/2021_microbiome_course_data), a genome-scale metabolic model of an organism or community that the file does not name. It holds 8 reactions and 11 genes.
The model file names no subsystems; reactions are grouped by the subsystem or pathway that their identifiers have in BiGG, VMH, KEGG or MetaCyc, so a group may be only a fragment of its pathway.

reaction | equation | compartment | EC | gene rule | PMID
A6PAG | ATP + D-Galactose => ADP + D-Galactose 6-phosphate + H+ | cytosol | - | k141_20_17 | -
A6PAG2 | ATP + Beta D-Galactose => ADP + D-Galactose 6-phosphate + H+ | cytosol | - | k141_20_17 | -
CD6P | CTP + D-Fructose 6-phosphate => CDP + D-Fructose 1,6-bisphosphate + H+ | cytosol | - | k141_133_181 | -
D Fructose 1 phosphate D glyceraldehyde 3 phosphate lyase | D-Fructose 1-phosphate <=> Dihydroxyacetone phosphate + D-Glyceraldehyde | cytosol | 4.1.2.13 | k141_22_32 | -
ID6P | D-Fructose 6-phosphate + ITP => D-Fructose 1,6-bisphosphate + H+ + IDP | cytosol | - | k141_133_181 | -
Mannose 1 phosphate guanylyltransferase | GTP + H+ + D-Mannose 1-phosphate => GDP-D-mannose + Diphosphate | cytosol | 2.7.7.13 | k141_21_23 or k141_49_166 or k141_49_179 or k141_64_22 | -
D sorbitol dehydrogenase  D fructose producing | NAD+ + D-Sorbitol => D-Fructose + H+ + NADH | cytosol | 1.1.1.14, 1.1.1.15 | k141_109_151 or k141_113_4 or k141_55_6 or k141_99_116 | -
UTP:D-fructose-6-phosphate 1-phosphotransferase EC:2.7.1.11 | D-Fructose 6-phosphate + UTP => D-Fructose 1,6-bisphosphate + H+ + UDP | cytosol | - | k141_133_181 | -